Dino_base (Unsaif/metabolic_modelling_advancements): Cysteine Metabolism
Organism: an organism or community that the file does not name
12 reactions and 18 genes.
The model file names no subsystems; reactions are grouped by the subsystem or pathway that their identifiers have in BiGG, VMH, KEGG or MetaCyc, so a group may be only a fragment of its pathway.

reaction | equation | compartment | EC | gene rule | PMID
AMPTASECG: Alanyl aminopeptidase (cys-gly) | Cys-Gly + H2O → L-Cysteine + Glycine | cytosol | 3.4.13.18 | WP_012177863.1 or WP_012177895.1 or WP_012179894.1 | -
AHSERL4: Cysteine synthase  Thiosulfate | O-Acetyl-L-serine + Reduced thioredoxin + Thiosulfate ⇌ Acetate + L-Cysteine + H+ + Sulfite + Oxidized thioredoxin | cytosol | 2.5.1.47, 2.5.1.49, 4.2.99.8 | WP_012177567.1 | -
CYSDS: Cysteine Desulfhydrase | L-Cysteine + H2O → Hydrogen sulfide + Ammonium + Pyruvate | cytosol | 4.4.1.8 | WP_012178111.1 | -
CYSS: Cysteine synthase | O-Acetyl-L-serine + Hydrogen sulfide → Acetate + L-Cysteine + H+ | cytosol | 2.5.1.65 | WP_012177470.1 or WP_012177567.1 or WP_012178981.1 or WP_012179612.1 | -
CYSS_2: Cysteine synthase | O-Acetyl-L-serine + Hydrogen sulfide → Acetate + L-Cysteine | cytosol | 2.5.1.47, 2.5.1.65 | WP_012177567.1 | -
SADT2: Sulfate adenyltransferase | ATP + GTP + H2O + Sulfate → Adenosine 5'-phosphosulfate + GDP + Phosphate + Diphosphate | cytosol | 2.7.7.4 | WP_012176905.1 | -
ADSK: Adenylyl-sulfate kinase | Adenosine 5'-phosphosulfate + ATP → ADP + H+ + 3'-Phosphoadenylyl sulfate | cytosol | 2.7.1.25 | - | -
PAPSR: Phosphoadenylyl-sulfate reductase (thioredoxin) | 3'-Phosphoadenylyl sulfate + Reduced thioredoxin → 2 H+ + Adenosine 3',5'-bisphosphate + Sulfite + Oxidized thioredoxin | cytosol | 1.8.4.8 | WP_012176717.1 or WP_012177824.1 or WP_012180096.1 | -
BPNT: 3',5'-bisphosphate nucleotidase | H2O + Adenosine 3',5'-bisphosphate → AMP + Phosphate | cytosol | 3.1.3.7 | WP_012176745.1 or WP_012178804.1 or WP_012180230.1 | -
PAPSR2: Phosphoadenylyl-sulfate reductase (glutaredoxin) | Glutaredoxin (reduced) + 3'-Phosphoadenylyl sulfate → Glutaredoxin (oxidized) + 2 H+ + Adenosine 3',5'-bisphosphate + Sulfite | cytosol | 1.8.4.8 | WP_012180163.1 | -
SERAT: Serine O-acetyltransferase | Acetyl-CoA + L-Serine ⇌ O-Acetyl-L-serine + Coenzyme A | cytosol | 2.3.1.30 | WP_012178829.1 | -
SLCYSS: O-acetyl-L-serine sulfhydrylase | O-Acetyl-L-serine + Thiosulfate → Acetate + S-Sulfo-L-cysteine | cytosol | 2.5.1.47 | WP_012177567.1 or WP_012179906.1 | -